One subsystem of BY (cumbof/muODE), a genome-scale metabolic model of an organism or community that the file does not name: 4 reactions and 1 gene.

1. 1D-myo-inositol-3-phosphate lyase (isomerizing), EC 5.5.1.4
   D-glucose-6-phosphate <=> Inositol 3-phosphate  (cytosol)
   Genes: CM170637_1_4488
   KEGG R07324; MetaNetX MNXR101575

2. 1D-myo-inositol-3-phosphate lyase (isomerizing), EC 5.5.1.4
   6-O-phosphonato-alpha-D-glucopyranose <=> Inositol 3-phosphate  (cytosol)
   Genes: CM170637_1_4488

3. 1D-myo-inositol-3-phosphate lyase (isomerizing), EC 5.5.1.4
   beta-D-Glucose 6-phosphate <=> Inositol 3-phosphate  (cytosol)
   Genes: CM170637_1_4488

4. myo-Inositol Synthesis, EC 5.5.1.4
   H2O + D-glucose-6-phosphate => Phosphate + L-Inositol  (cytosol)
   Genes: CM170637_1_4488

Subsystem: myo-inositol biosynthesis